A KEGG organism pathway
Organism: Halalkalibacter krulwichiae (Prokaryotes > Bacteria > Bacilli > Halalkalibacter) (part 4 of 8)
Projected from a reference pathway through KEGG orthologs, so not all of it need apply to this organism.

Reaction sequence 50 (genes listed for only part of it):
5. 2,3,4,5-Tetrahydrodipicolinate <=> N-Acetyl-L-2-amino-6-oxopimelate. 2,3,4,5-Tetrahydrodipicolinate + Acetyl-CoA + H2O <=> N-Acetyl-L-2-amino-6-oxopimelate + CoA (R04364, EC 2.3.1.89). Catalysed by tetrahydrodipicolinate N-acetyltransferase: dapH_1 (BkAM31D_15740).
6. N-Acetyl-L-2-amino-6-oxopimelate <=> N6-Acetyl-LL-2,6-diaminoheptanedioate. Reaction R04467. No gene is listed for this step.
7. N6-Acetyl-LL-2,6-diaminoheptanedioate <=> LL-2,6-Diaminoheptanedioate. N6-Acetyl-LL-2,6-diaminoheptanedioate + H2O <=> Acetate + LL-2,6-Diaminoheptanedioate (R02733, EC 3.5.1.47). Catalysed by N-acetyldiaminopimelate deacetylase: BkAM31D_15730.
8. LL-2,6-Diaminoheptanedioate <=> meso-2,6-Diaminoheptanedioate. Reaction R02735 (dapF), as in step 6 of reaction sequence 15.
9. meso-2,6-Diaminoheptanedioate <=> L-Lysine. Reaction R00451 (lysA), as in step 7 of reaction sequence 15.

Reaction sequence 51 (genes listed for only part of it):
1. L-Aspartate <=> 4-Phospho-L-aspartate. Reaction R00480 (yclM, lysC_1, lysC_2), as in step 1 of reaction sequence 11.
2. 4-Phospho-L-aspartate <=> L-Aspartate 4-semialdehyde. Reaction R02291 (asd), as in step 2 of reaction sequence 11.
3. L-Aspartate 4-semialdehyde <=> (2S,4S)-4-Hydroxy-2,3,4,5-tetrahydrodipicolinate. Reaction R10147 (dapA_1, dapA_2), as in step 3 of reaction sequence 15.
4. (2S,4S)-4-Hydroxy-2,3,4,5-tetrahydrodipicolinate <=> 2,3,4,5-Tetrahydrodipicolinate. Reaction R04198 (dapB), as in step 4 of reaction sequence 15. Alternatively: Reaction R04199 (dapB), as in step 4 of reaction sequence 15.
5. 2,3,4,5-Tetrahydrodipicolinate <=> N-Succinyl-2-L-amino-6-oxoheptanedioate. Reaction R04365. No gene is listed for this step.
6. N-Succinyl-2-L-amino-6-oxoheptanedioate <=> N-Succinyl-LL-2,6-diaminoheptanedioate. N-Succinyl-LL-2,6-diaminoheptanedioate + 2-Oxoglutarate <=> N-Succinyl-2-L-amino-6-oxoheptanedioate + L-Glutamate (R04475, EC 2.6.1.17). Catalysed by acetylornithine/N-succinyldiaminopimelate aminotransferase: argD_1.
7. N-Succinyl-LL-2,6-diaminoheptanedioate <=> LL-2,6-Diaminoheptanedioate. N-Succinyl-LL-2,6-diaminoheptanedioate + H2O <=> Succinate + LL-2,6-Diaminoheptanedioate (R02734, EC 3.5.1.18). Catalysed by succinyl-diaminopimelate desuccinylase: BkAM31D_19100, dapE (BkAM31D_22535).
8. LL-2,6-Diaminoheptanedioate <=> meso-2,6-Diaminoheptanedioate. Reaction R02735 (dapF), as in step 6 of reaction sequence 15.
9. meso-2,6-Diaminoheptanedioate <=> L-Lysine. Reaction R00451 (lysA), as in step 7 of reaction sequence 15.

Reaction sequence 52 (genes listed for only part of it):
1. L-Glutamate <=> L-Glutamyl-tRNA(Glu). tRNA(Glu) + L-Glutamate + ATP <=> L-Glutamyl-tRNA(Glu) + Diphosphate + AMP (R05578, EC 6.1.1.24). Catalysed by nondiscriminating glutamyl-tRNA synthetase: gltX (BkAM31D_00600).
2. L-Glutamyl-tRNA(Glu) <=> (S)-4-Amino-5-oxopentanoate. L-Glutamyl-tRNA(Glu) + NADPH + H+ <=> (S)-4-Amino-5-oxopentanoate + tRNA(Glu) + NADP+ (R04109, EC 1.2.1.70). Catalysed by glutamyl-tRNA reductase: hemA (BkAM31D_18210).
3. (S)-4-Amino-5-oxopentanoate <=> 5-Aminolevulinate. 5-Aminolevulinate <=> (S)-4-Amino-5-oxopentanoate (R02272, EC 5.4.3.8). Catalysed by glutamate-1-semialdehyde 2,1-aminomutase: hemL1 (BkAM31D_03660), hemL2 (BkAM31D_18185).
4. 5-Aminolevulinate <=> Porphobilinogen. 2 5-Aminolevulinate <=> Porphobilinogen + 2 H2O (R00036, EC 4.2.1.24). Catalysed by porphobilinogen synthase: hemB (BkAM31D_18190).
5. Porphobilinogen <=> Hydroxymethylbilane. 4 Porphobilinogen + H2O <=> Hydroxymethylbilane + 4 Ammonia (R00084, EC 2.5.1.61). Catalysed by hydroxymethylbilane synthase: hemC (BkAM31D_18200).
6. Hydroxymethylbilane <=> Uroporphyrinogen III. Hydroxymethylbilane <=> Uroporphyrinogen III + H2O (R03165, EC 4.2.1.75). Catalysed by uroporphyrinogen-III synthase: BkAM31D_01185, hemD (BkAM31D_18195); uroporphyrinogen III methyltransferase / synthase: nasF_1, nasF_2.
7. Uroporphyrinogen III <=> Coproporphyrinogen III. Uroporphyrinogen III <=> Coproporphyrinogen III + 4 CO2 (R03197, EC 4.1.1.37). Catalysed by uroporphyrinogen decarboxylase: hemE (BkAM31D_04550).
8. Coproporphyrinogen III <=> Protoporphyrinogen IX. Reaction R03220 or R06895. No gene is listed for this step.
9. Protoporphyrinogen IX <=> Protoporphyrin. Protoporphyrinogen IX + 3 Oxygen <=> Protoporphyrin + 3 Hydrogen peroxide (R03222, EC 1.3.3.4). Catalysed by protoporphyrinogen/coproporphyrinogen III oxidase: hemY (BkAM31D_04565).
10. Protoporphyrin <=> Heme. Reaction R00310. No gene is listed for this step.

Reaction sequence 53 (genes listed for only part of it):
1. D-Glyceraldehyde 3-phosphate + Pyruvate <=> 1-Deoxy-D-xylulose 5-phosphate. Pyruvate + D-Glyceraldehyde 3-phosphate <=> 1-Deoxy-D-xylulose 5-phosphate + CO2 (R05636, EC 2.2.1.7). Catalysed by 1-deoxy-D-xylulose-5-phosphate synthase: dxs (BkAM31D_16855).
2. 1-Deoxy-D-xylulose 5-phosphate <=> 2-C-Methyl-D-erythritol 4-phosphate. 2-C-Methyl-D-erythritol 4-phosphate + NADP+ <=> 1-Deoxy-D-xylulose 5-phosphate + NADPH + H+ (R05688, EC 1.1.1.267). Catalysed by 1-deoxy-D-xylulose-5-phosphate reductoisomerase: dxr (BkAM31D_14610).
3. 2-C-Methyl-D-erythritol 4-phosphate <=> 4-(Cytidine 5'-diphospho)-2-C-methyl-D-erythritol. 2-C-Methyl-D-erythritol 4-phosphate + CTP <=> 4-(Cytidine 5'-diphospho)-2-C-methyl-D-erythritol + Diphosphate (R05633, EC 2.7.7.60). Catalysed by 2-C-methyl-D-erythritol 4-phosphate cytidylyltransferase: ispD (BkAM31D_00590).
4. 4-(Cytidine 5'-diphospho)-2-C-methyl-D-erythritol <=> 2-Phospho-4-(cytidine 5'-diphospho)-2-C-methyl-D-erythritol. 4-(Cytidine 5'-diphospho)-2-C-methyl-D-erythritol + ATP <=> 2-Phospho-4-(cytidine 5'-diphospho)-2-C-methyl-D-erythritol + ADP (R05634, EC 2.7.1.148). Catalysed by 4-diphosphocytidyl-2-C-methyl-D-erythritol kinase: ispE (BkAM31D_00300).
5. 2-Phospho-4-(cytidine 5'-diphospho)-2-C-methyl-D-erythritol <=> 2-C-Methyl-D-erythritol 2,4-cyclodiphosphate. Reaction R05637. No gene is listed for this step.
6. 2-C-Methyl-D-erythritol 2,4-cyclodiphosphate <=> 1-Hydroxy-2-methyl-2-butenyl 4-diphosphate. 2-C-Methyl-D-erythritol 2,4-cyclodiphosphate + 2 Reduced ferredoxin <=> 1-Hydroxy-2-methyl-2-butenyl 4-diphosphate + H2O + 2 Oxidized ferredoxin (R08689, EC 1.17.7.1). Catalysed by (E)-4-hydroxy-3-methylbut-2-enyl-diphosphate synthase: ispG (BkAM31D_05575). Alternatively: 1-Hydroxy-2-methyl-2-butenyl 4-diphosphate + H2O + Oxidized flavodoxin <=> 2-C-Methyl-D-erythritol 2,4-cyclodiphosphate + Reduced flavodoxin (R10859, EC 1.17.7.3). Catalysed by (E)-4-hydroxy-3-methylbut-2-enyl-diphosphate synthase: ispG.
7. 1-Hydroxy-2-methyl-2-butenyl 4-diphosphate <=> Isopentenyl diphosphate. 1-Hydroxy-2-methyl-2-butenyl 4-diphosphate + 2 Reduced ferredoxin + 2 H+ <=> Isopentenyl diphosphate + 2 Oxidized ferredoxin + H2O (R05884, EC 1.17.7.4). Catalysed by 4-hydroxy-3-methylbut-2-en-1-yl diphosphate reductase: ispH (BkAM31D_05470).
8. Isopentenyl diphosphate <=> Dimethylallyl diphosphate (R01123, EC 5.3.3.2). Catalysed by isopentenyl-diphosphate Delta-isomerase: fni (BkAM31D_10900).

Reaction sequence 54 (genes listed for only part of it):
1. Malonyl-[acyl-carrier protein] <=> Malonyl-[acp] methyl ester. Reaction R09543. No gene is listed for this step.
2. Malonyl-[acp] methyl ester <=> 3-Ketoglutaryl-[acp] methyl ester. Malonyl-[acp] methyl ester + Malonyl-[acyl-carrier protein] <=> 3-Ketoglutaryl-[acp] methyl ester + CO2 + Acyl-carrier protein (R10115, EC 2.3.1.179). Catalysed by 3-oxoacyl-[acyl-carrier-protein] synthase II: fabF_1, fabF_2.
3. 3-Ketoglutaryl-[acp] methyl ester <=> 3-Hydroxyglutaryl-[acp] methyl ester. 3-Ketoglutaryl-[acp] methyl ester + NADPH + H+ <=> 3-Hydroxyglutaryl-[acp] methyl ester + NADP+ (R10116, EC 1.1.1.100). Catalysed by 3-oxoacyl-[acyl-carrier protein] reductase: fabG_1, fabG_3, fabG_4, fabG_5, fabG_6, fabG_7.
4. 3-Hydroxyglutaryl-[acp] methyl ester <=> Enoylglutaryl-[acp] methyl ester. 3-Hydroxyglutaryl-[acp] methyl ester <=> Enoylglutaryl-[acp] methyl ester + H2O (R10117, EC 4.2.1.59). Catalysed by 3-hydroxyacyl-[acyl-carrier-protein] dehydratase: fabZ.
5. Enoylglutaryl-[acp] methyl ester <=> Glutaryl-[acp] methyl ester. Enoylglutaryl-[acp] methyl ester + NADPH + H+ <=> Glutaryl-[acp] methyl ester + NADP+ (R10118, EC 1.3.1.10). Catalysed by enoyl-[acyl-carrier protein] reductase I: fabI_1, fabI_2.
6. Glutaryl-[acp] methyl ester <=> 3-Ketopimeloyl-[acp] methyl ester. Glutaryl-[acp] methyl ester + Malonyl-[acyl-carrier protein] <=> 3-Ketopimeloyl-[acp] methyl ester + CO2 + Acyl-carrier protein (R10119, EC 2.3.1.179). Catalysed by 3-oxoacyl-[acyl-carrier-protein] synthase II: fabF_1, fabF_2.
7. 3-Ketopimeloyl-[acp] methyl ester <=> 3-Hydroxypimeloyl-[acp] methyl ester. 3-Ketopimeloyl-[acp] methyl ester + NADPH + H+ <=> 3-Hydroxypimeloyl-[acp] methyl ester + NADP+ (R10120, EC 1.1.1.100). Catalysed by 3-oxoacyl-[acyl-carrier protein] reductase: fabG_1, fabG_3, fabG_4, fabG_5, fabG_6, fabG_7.
8. 3-Hydroxypimeloyl-[acp] methyl ester <=> Enoylpimeloyl-[acp] methyl ester. 3-Hydroxypimeloyl-[acp] methyl ester <=> Enoylpimeloyl-[acp] methyl ester + H2O (R10121, EC 4.2.1.59). Catalysed by 3-hydroxyacyl-[acyl-carrier-protein] dehydratase: fabZ.
9. Enoylpimeloyl-[acp] methyl ester <=> Pimeloyl-[acyl-carrier protein] methyl ester. Enoylpimeloyl-[acp] methyl ester + NADPH + H+ <=> Pimeloyl-[acyl-carrier protein] methyl ester + NADP+ (R10122, EC 1.3.1.10). Catalysed by enoyl-[acyl-carrier protein] reductase I: fabI_1, fabI_2.
10. Pimeloyl-[acyl-carrier protein] methyl ester <=> Pimeloyl-[acyl-carrier protein]. Reaction R09725. No gene is listed for this step.

Reaction sequence 55 (genes listed for only part of it):
1. L-Glutamyl-tRNA(Glu) <=> (S)-4-Amino-5-oxopentanoate. Reaction R04109 (hemA), as in step 2 of reaction sequence 52.
2. (S)-4-Amino-5-oxopentanoate <=> 5-Aminolevulinate. Reaction R02272 (hemL1, hemL2), as in step 3 of reaction sequence 52.
3. 5-Aminolevulinate <=> Porphobilinogen. Reaction R00036 (hemB), as in step 4 of reaction sequence 52.
4. Porphobilinogen <=> Hydroxymethylbilane. Reaction R00084 (hemC), as in step 5 of reaction sequence 52.
5. Hydroxymethylbilane <=> Uroporphyrinogen III. Reaction R03165 (BkAM31D_01185, hemD, nasF_1, nasF_2), as in step 6 of reaction sequence 52.
6. Uroporphyrinogen III <=> Coproporphyrinogen III. Reaction R03197 (hemE), as in step 7 of reaction sequence 52.
7. Coproporphyrinogen III <=> Coproporphyrin III. Coproporphyrinogen III + 3 Oxygen <=> Coproporphyrin III + 3 Hydrogen peroxide (R04178, EC 1.3.3.15). Catalysed by protoporphyrinogen/coproporphyrinogen III oxidase: hemY.
8. Coproporphyrin III <=> Fe-coproporphyrin III. Reaction R11329. No gene is listed for this step.
9. Fe-coproporphyrin III <=> Heme. Fe-coproporphyrin III + 2 Hydrogen peroxide <=> Heme + 2 CO2 + 4 H2O (R11522, EC 1.3.98.5). Catalysed by hydrogen peroxide-dependent heme synthase: BkAM31D_24750.

Reaction sequence 56 (genes listed for only part of it):
1. L-Leucine <=> 4-Methyl-2-oxopentanoate. L-Leucine + 2-Oxoglutarate <=> 4-Methyl-2-oxopentanoate + L-Glutamate (R01090, EC 2.6.1.42). Catalysed by branched-chain amino acid aminotransferase: ilvK, ilvE.
2. 4-Methyl-2-oxopentanoate + Enzyme N6-(lipoyl)lysine => [Dihydrolipoyllysine-residue (2-methylpropanoyl)transferase] S-(3-methylbutanoyl)dihydrolipoyllysine. 4-Methyl-2-oxopentanoate + Thiamin diphosphate <=> 3-Methyl-1-hydroxybutyl-ThPP + CO2 (R07601, EC 1.2.4.4). Catalysed by 2-oxoisovalerate dehydrogenase E1 component subunit alpha: bfmBAA (BkAM31D_16790); 2-oxoisovalerate dehydrogenase E1 component subunit beta: bfmBAB_2 (BkAM31D_16785). Then: 3-Methyl-1-hydroxybutyl-ThPP + Enzyme N6-(lipoyl)lysine <=> [Dihydrolipoyllysine-residue (2-methylpropanoyl)transferase] S-(3-methylbutanoyl)dihydrolipoyllysine + Thiamin diphosphate (R07602, EC 1.2.4.4). Catalysed by 2-oxoisovalerate dehydrogenase E1 component subunit alpha: bfmBAA; 2-oxoisovalerate dehydrogenase E1 component subunit beta: bfmBAB_2.
3. [Dihydrolipoyllysine-residue (2-methylpropanoyl)transferase] S-(3-methylbutanoyl)dihydrolipoyllysine <=> 3-Methylbutanoyl-CoA + Enzyme N6-(dihydrolipoyl)lysine. 3-Methylbutanoyl-CoA + Enzyme N6-(dihydrolipoyl)lysine <=> CoA + [Dihydrolipoyllysine-residue (2-methylpropanoyl)transferase] S-(3-methylbutanoyl)dihydrolipoyllysine (R04097, EC 2.3.1.168). Catalysed by 2-oxoisovalerate dehydrogenase E2 component (dihydrolipoyl transacylase): pdhC_3 (BkAM31D_16780).
4. Enzyme N6-(dihydrolipoyl)lysine <=> Enzyme N6-(lipoyl)lysine. Reaction R07618 (lpd, pdhD_1, pdhD_2), as in step 6 of reaction sequence 3.
5. From the product of step 3: 3-Methylbutanoyl-CoA <=> 3-Methylcrotonyl-CoA. 3-Methylbutanoyl-CoA + FAD <=> 3-Methylcrotonyl-CoA + FADH2 (R04095, EC 1.3.8.7). Catalysed by acyl-CoA dehydrogenase: BkAM31D_07570, acdA_2, BkAM31D_23465.
6. 3-Methylcrotonyl-CoA <=> 3-Methylglutaconyl-CoA. Reaction R04138. No gene is listed for this step.
7. 3-Methylglutaconyl-CoA <=> (S)-3-Hydroxy-3-methylglutaryl-CoA. Reaction R02085. No gene is listed for this step.
8. (S)-3-Hydroxy-3-methylglutaryl-CoA <=> Acetoacetate. (S)-3-Hydroxy-3-methylglutaryl-CoA <=> Acetyl-CoA + Acetoacetate (R01360, EC 4.1.3.4). Catalysed by hydroxymethylglutaryl-CoA lyase: yngG_1 (BkAM31D_04330), yngG_2 (BkAM31D_15810), yngG_3 (BkAM31D_23470).

Reaction sequence 57 (genes listed for only part of it):
1. Uroporphyrinogen III <=> Precorrin 2. Reaction R03194 (sumT, nasF_1, nasF_2), as in step 1 of reaction sequence 48.
2. Precorrin 2 <=> Precorrin 3A. S-Adenosyl-L-methionine + Precorrin 2 <=> S-Adenosyl-L-homocysteine + Precorrin 3A + H+ (R03948, EC 2.1.1.130). Catalysed by precorrin-2/cobalt-factor-2 C20-methyltransferase: cbiL.
3. Precorrin 3A <=> Precorrin 3B. Reaction R05217. No gene is listed for this step.
4. Precorrin 3B <=> Precorrin 4. Reaction R05180. No gene is listed for this step.
5. Precorrin 4 <=> Precorrin 5. S-Adenosyl-L-methionine + Precorrin 4 <=> S-Adenosyl-L-homocysteine + Precorrin 5 (R05181, EC 2.1.1.133). Catalysed by precorrin-4/cobalt-precorrin-4 C11-methyltransferase: cbiF.
6. Precorrin 5 <=> Precorrin 6X. Reaction R05219. No gene is listed for this step.
7. Precorrin 6X <=> Precorrin 6Y. Precorrin 6Y + NADP+ <=> Precorrin 6X + NADPH + H+ (R05150, EC 1.3.1.54). Catalysed by precorrin-6A/cobalt-precorrin-6A reductase: cobK.
8. Precorrin 6Y <=> Precorrin 8X. 2 S-Adenosyl-L-methionine + Precorrin 6Y <=> 2 S-Adenosyl-L-homocysteine + Precorrin 8X + CO2 (R05149, EC 2.1.1.132). Catalysed by precorrin-6B C5,15-methyltransferase / cobalt-precorrin-6B C5,C15-methyltransferase: cobL.
9. Precorrin 8X <=> Hydrogenobyrinate (R05177, EC 5.4.99.61). Catalysed by precorrin-8X/cobalt-precorrin-8 methylmutase: cobH.
10. Hydrogenobyrinate <=> Hydrogenobyrinate a,c diamide. Hydrogenobyrinate + 2 L-Glutamine + 2 ATP + 2 H2O <=> Hydrogenobyrinate a,c diamide + 2 Orthophosphate + 2 L-Glutamate + 2 ADP (R05224, EC 6.3.5.9). Catalysed by cobyrinic acid a,c-diamide synthase: cobB_2.
11. Hydrogenobyrinate a,c diamide <=> Cob(II)yrinate a,c diamide. Reaction R05227. No gene is listed for this step.

Reaction sequence 58 (genes listed for only part of it):
1. Sulfur-carrier protein <=> Adenylyl-[sulfur-carrier protein]. Reaction R07459. No gene is listed for this step.
2. Adenylyl-[sulfur-carrier protein] <=> Thiocarboxy-[sulfur-carrier protein]. [Enzyme]-S-sulfanylcysteine + Adenylyl-[sulfur-carrier protein] + Reduced acceptor <=> AMP + Thiocarboxy-[sulfur-carrier protein] + [Enzyme]-cysteine + Acceptor (R07461, EC 2.8.1.4). Catalysed by tRNA uracil 4-sulfurtransferase: thiI (BkAM31D_18870).
3. New starting compound: Glycine <=> Iminoglycine. Glycine + Oxygen <=> Iminoglycine + Hydrogen peroxide (R07463, EC 1.4.3.19). Catalysed by glycine oxidase: thiO (BkAM31D_05785).
4. 1-Deoxy-D-xylulose 5-phosphate + Iminoglycine + Thiocarboxy-[sulfur-carrier protein] <=> 2-[(2R,5Z)-2-Carboxy-4-methylthiazol-5(2H)-ylidene]ethyl phosphate. 1-Deoxy-D-xylulose 5-phosphate + Iminoglycine + Thiocarboxy-[sulfur-carrier protein] <=> 2-[(2R,5Z)-2-Carboxy-4-methylthiazol-5(2H)-ylidene]ethyl phosphate + Sulfur-carrier protein + 2 H2O (R10247, EC 2.8.1.10). Catalysed by thiazole synthase: thiG (BkAM31D_05780).
5. 2-[(2R,5Z)-2-Carboxy-4-methylthiazol-5(2H)-ylidene]ethyl phosphate <=> 2-(2-Carboxy-4-methylthiazol-5-yl)ethyl phosphate. Reaction R09977. No gene is listed for this step.
6. New starting compound: Aminoimidazole ribotide <=> 4-Amino-2-methyl-5-(phosphooxymethyl)pyrimidine. Aminoimidazole ribotide + S-Adenosyl-L-methionine <=> 4-Amino-2-methyl-5-(phosphooxymethyl)pyrimidine + 5'-Deoxyadenosine + L-Methionine + Formate + CO (R03472, EC 4.1.99.17). Catalysed by phosphomethylpyrimidine synthase: thiC (BkAM31D_12840).
7. 4-Amino-2-methyl-5-(phosphooxymethyl)pyrimidine <=> 4-Amino-5-hydroxymethyl-2-methylpyrimidine diphosphate. Reaction R04509 (thiD), as in step 3 of reaction sequence 39.
8. 4-Amino-5-hydroxymethyl-2-methylpyrimidine diphosphate + 2-(2-Carboxy-4-methylthiazol-5-yl)ethyl phosphate <=> Thiamin monophosphate. 4-Amino-5-hydroxymethyl-2-methylpyrimidine diphosphate + 2-(2-Carboxy-4-methylthiazol-5-yl)ethyl phosphate <=> Thiamin monophosphate + Diphosphate + CO2 (R10712, EC 2.5.1.3). Catalysed by thiamine-phosphate pyrophosphorylase: thiE.
9. Thiamin monophosphate <=> Thiamin diphosphate. ATP + Thiamin monophosphate <=> ADP + Thiamin diphosphate (R00617, EC 2.7.4.16). Catalysed by thiamine-monophosphate kinase: thiL (BkAM31D_01490).

Reaction sequence 59 (genes listed for only part of it):
1. Oxaloacetate + Propanoyl-CoA <=> 2-Methylcitrate. 2-Methylcitrate + CoA <=> Propanoyl-CoA + Oxaloacetate + H2O (R00931, EC 2.3.3.5). Catalysed by 2-methylcitrate synthase: citZ.
2. 2-Methylcitrate <=> 2-Methyl-trans-aconitate. Reaction R11263. No gene is listed for this step.
3. 2-Methyl-trans-aconitate <=> (Z)-But-2-ene-1,2,3-tricarboxylate. Reaction R11264. No gene is listed for this step.
4. (Z)-But-2-ene-1,2,3-tricarboxylate <=> (2S,3R)-3-Hydroxybutane-1,2,3-tricarboxylate. (2S,3R)-3-Hydroxybutane-1,2,3-tricarboxylate <=> (Z)-But-2-ene-1,2,3-tricarboxylate + H2O (R04425, EC 4.2.1.99). Catalysed by aconitate hydratase A / 2-methylisocitrate dehydratase: citB_1, citB_3.
5. (2S,3R)-3-Hydroxybutane-1,2,3-tricarboxylate <=> Succinate. (2S,3R)-3-Hydroxybutane-1,2,3-tricarboxylate <=> Pyruvate + Succinate (R00409, EC 4.1.3.30). Catalysed by isocitrate/methylisocitrate lyase: aceA.
6. Succinate <=> Fumarate. Reaction R02164 (frdA, frdB, sdhC), as in step 8 of reaction sequence 3.
7. Fumarate <=> (S)-Malate. Reaction R01082 (ttdB, fumC), as in step 9 of reaction sequence 3.
8. (S)-Malate <=> Oxaloacetate. Reaction R00342 (ldh1_1, mdh_3, ldhA), as in step 10 of reaction sequence 3. Alternatively: Reaction R00361 (mqo1), as in step 10 of reaction sequence 3.

Reaction sequence 60:
1. Chorismate <=> Anthranilate. Chorismate + Ammonia <=> Anthranilate + Pyruvate + H2O (R00985, EC 4.1.3.27). Catalysed by anthranilate synthase component I: trpE (BkAM31D_11015). Alternatively: Chorismate + L-Glutamine <=> Anthranilate + Pyruvate + L-Glutamate (R00986, EC 4.1.3.27). Catalysed by anthranilate synthase component I: trpE.
2. Anthranilate <=> N-(5-Phospho-D-ribosyl)anthranilate. N-(5-Phospho-D-ribosyl)anthranilate + Diphosphate <=> Anthranilate + 5-Phospho-alpha-D-ribose 1-diphosphate (R01073, EC 2.4.2.18). Catalysed by anthranilate phosphoribosyltransferase: trpD (BkAM31D_11020).
3. N-(5-Phospho-D-ribosyl)anthranilate <=> 1-(2-Carboxyphenylamino)-1-deoxy-D-ribulose 5-phosphate (R03509, EC 5.3.1.24). Catalysed by phosphoribosylanthranilate isomerase: trpF (BkAM31D_11030).
4. 1-(2-Carboxyphenylamino)-1-deoxy-D-ribulose 5-phosphate <=> Indoleglycerol phosphate. 1-(2-Carboxyphenylamino)-1-deoxy-D-ribulose 5-phosphate <=> Indoleglycerol phosphate + CO2 + H2O (R03508, EC 4.1.1.48). Catalysed by indole-3-glycerol phosphate synthase: trpC (BkAM31D_11025).
5. Indoleglycerol phosphate <=> L-Tryptophan. L-Serine + Indoleglycerol phosphate <=> L-Tryptophan + D-Glyceraldehyde 3-phosphate + H2O (R02722, EC 4.2.1.20). Catalysed by tryptophan synthase alpha chain: trpA (BkAM31D_11040); tryptophan synthase beta chain: trpB (BkAM31D_11035).

Reaction sequence 61:
1. L-Glutamine <=> Carbamoyl phosphate. 2 ATP + L-Glutamine + HCO3- + H2O <=> 2 ADP + Orthophosphate + L-Glutamate + Carbamoyl phosphate (R00575, EC 6.3.5.5). Catalysed by carbamoyl-phosphate synthase large subunit: carB_1 (BkAM31D_15100), carB_2 (BkAM31D_17570); carbamoyl-phosphate synthase small subunit: carA_1 (BkAM31D_15105), carA_2 (BkAM31D_17575).
2. Carbamoyl phosphate <=> N-Carbamoyl-L-aspartate. Carbamoyl phosphate + L-Aspartate <=> Orthophosphate + N-Carbamoyl-L-aspartate (R01397, EC 2.1.3.2). Catalysed by aspartate carbamoyltransferase catalytic subunit: pyrB (BkAM31D_15115).
3. N-Carbamoyl-L-aspartate <=> (S)-Dihydroorotate. (S)-Dihydroorotate + H2O <=> N-Carbamoyl-L-aspartate (R01993, EC 3.5.2.3). Catalysed by dihydroorotase: pyrC (BkAM31D_15110).
4. (S)-Dihydroorotate <=> Orotate. (S)-Dihydroorotate + NAD+ <=> Orotate + H+ + NADH (R01869, EC 1.3.1.14). Catalysed by dihydroorotate dehydrogenase electron transfer subunit: pyrK (BkAM31D_15095); dihydroorotate dehydrogenase (NAD+) catalytic subunit: pyrD (BkAM31D_15090).
5. Orotate + 5-Phospho-alpha-D-ribose 1-diphosphate <=> Orotidine 5'-phosphate. Orotidine 5'-phosphate + Diphosphate <=> Orotate + 5-Phospho-alpha-D-ribose 1-diphosphate (R01870, EC 2.4.2.10). Catalysed by orotate phosphoribosyltransferase: pyrE (BkAM31D_15080).
6. Orotidine 5'-phosphate <=> UMP. Orotidine 5'-phosphate <=> UMP + CO2 (R00965, EC 4.1.1.23). Catalysed by orotidine-5'-phosphate decarboxylase: pyrF (BkAM31D_15085).

Reaction sequence 62 (genes listed for only part of it):
1. UDP <=> dUDP. Reaction R02018 (nrdE2, nrdZ, nrdB), as in step 7 of reaction sequence 16.
2. dUDP <=> dUTP. Reaction R02331 (ndk), as in step 8 of reaction sequence 16.
3. dUTP <=> dUMP. Reaction R02100. No gene is listed for this step.
4. dUMP <=> dTMP. dUMP + 5,10-Methylenetetrahydrofolate <=> Dihydrofolate + dTMP (R02101, EC 2.1.1.45). Catalysed by thymidylate synthase: thyA (BkAM31D_20110). Alternatively: 5,10-Methylenetetrahydrofolate + dUMP + NADPH + H+ <=> Tetrahydrofolate + dTMP + NADP+ (R06613, EC 2.1.1.148). Catalysed by thymidylate synthase (FAD): thyX (BkAM31D_02200).
5. dTMP <=> dTDP. ATP + dTMP <=> ADP + dTDP (R02094, EC 2.7.4.9). Catalysed by dTMP kinase: tmk (BkAM31D_00205).
6. dTDP <=> dTTP. ATP + dTDP <=> ADP + dTTP (R02093, EC 2.7.4.6). Catalysed by nucleoside-diphosphate kinase: ndk.

Reaction sequence 63 (genes listed for only part of it):
1. L-Tryptophan <=> L-Formylkynurenine. L-Tryptophan + Oxygen <=> L-Formylkynurenine (R00678, EC 1.13.11.11). Catalysed by tryptophan 2,3-dioxygenase: kynA (BkAM31D_09235).
2. L-Formylkynurenine <=> L-Kynurenine. L-Formylkynurenine + H2O <=> Formate + L-Kynurenine (R01959, EC 3.5.1.9). Catalysed by arylformamidase: kynB_3 (BkAM31D_21870).
3. L-Kynurenine <=> 3-Hydroxy-L-kynurenine. Reaction R01960. No gene is listed for this step.
4. 3-Hydroxy-L-kynurenine <=> 3-Hydroxyanthranilate. 3-Hydroxy-L-kynurenine + H2O <=> 3-Hydroxyanthranilate + L-Alanine (R02668, EC 3.7.1.3). Catalysed by kynureninase: kynU (BkAM31D_09250).
5. 3-Hydroxyanthranilate <=> 2-Amino-3-carboxymuconate semialdehyde. Reaction R02665. No gene is listed for this step.
6. 2-Amino-3-carboxymuconate semialdehyde <=> Quinolinate. Quinolinate + H2O <=> 2-Amino-3-carboxymuconate semialdehyde (R04293). Non-enzymatic.
7. Quinolinate <=> Nicotinate D-ribonucleotide. Reaction R03348 (nadC_1), as in step 3 of reaction sequence 26.
8. Nicotinate D-ribonucleotide <=> Deamino-NAD+. Reaction R03005 (nadD), as in step 4 of reaction sequence 26.
9. Deamino-NAD+ <=> NAD+. Reaction R00189 (nadE), as in step 5 of reaction sequence 26.

Reaction sequence 64 (genes listed for only part of it):
1. Xanthine <=> Urate. Reaction R02103 (pucD, pucC, pucE), as in step 7 of reaction sequence 21.
2. Urate <=> 5-Hydroxyisourate. Urate + NADH + H+ + Oxygen <=> 5-Hydroxyisourate + NAD+ + H2O (R09514, EC 1.14.13.113). Catalysed by FAD-dependent urate hydroxylase: BkAM31D_24995.
3. 5-Hydroxyisourate <=> 5-Hydroxy-2-oxo-4-ureido-2,5-dihydro-1H-imidazole-5-carboxylate. 5-Hydroxyisourate + H2O <=> 5-Hydroxy-2-oxo-4-ureido-2,5-dihydro-1H-imidazole-5-carboxylate (R06601, EC 3.5.2.17). Catalysed by 5-hydroxyisourate hydrolase: pucM (BkAM31D_03165).
4. 5-Hydroxy-2-oxo-4-ureido-2,5-dihydro-1H-imidazole-5-carboxylate <=> (S)-Allantoin. 5-Hydroxy-2-oxo-4-ureido-2,5-dihydro-1H-imidazole-5-carboxylate <=> (S)-Allantoin + CO2 (R06604, EC 4.1.1.97). Catalysed by 2-oxo-4-hydroxy-4-carboxy-5-ureidoimidazoline decarboxylase: pucL (BkAM31D_03160).
5. (S)-Allantoin <=> Allantoate. (S)-Allantoin + H2O <=> Allantoate (R02425, EC 3.5.2.5). Catalysed by allantoinase: allB (BkAM31D_12385).
6. Allantoate <=> Urea. Reaction R02422. No gene is listed for this step.

Reaction sequence 65 (genes listed for only part of it):
1. Chorismate <=> 3-[(1-Carboxyvinyl)oxy]benzoate. Chorismate <=> 3-[(1-Carboxyvinyl)oxy]benzoate + H2O (R10666, EC 4.2.1.151). Catalysed by chorismate dehydratase: mqnA (BkAM31D_10975).
2. 3-[(1-Carboxyvinyl)oxy]benzoate <=> 6-Amino-6-deoxyfutalosine. S-Adenosyl-L-methionine + 3-[(1-Carboxyvinyl)oxy]benzoate + H2O <=> 6-Amino-6-deoxyfutalosine + L-Methionine + HCO3- (R10667, EC 2.5.1.120). Catalysed by aminodeoxyfutalosine synthase: mqnE_2 (BkAM31D_19845).
3. 6-Amino-6-deoxyfutalosine <=> Futalosine. Reaction R10695. No gene is listed for this step.
4. Futalosine <=> Dehypoxanthine futalosine. Futalosine + H2O <=> Dehypoxanthine futalosine + Hypoxanthine (R08587, EC 3.2.2.26). Catalysed by futalosine hydrolase: mqnB (BkAM31D_01800).
5. Dehypoxanthine futalosine <=> Cyclic dehypoxanthine futalosine. Dehypoxanthine futalosine + S-Adenosyl-L-methionine <=> Cyclic dehypoxanthine futalosine + 5'-Deoxyadenosine + L-Methionine (R08588, EC 1.21.98.1). Catalysed by cyclic dehypoxanthinyl futalosine synthase: mqnE_1 (BkAM31D_18575).
6. Cyclic dehypoxanthine futalosine <=> 1,4-Dihydroxy-6-naphthoate. Cyclic dehypoxanthine futalosine <=> 1,4-Dihydroxy-6-naphthoate + Glycerone (R08589, EC 4.1.99.29). Catalysed by 5,8-dihydroxy-2-naphthoate synthase: mqnD_2 (BkAM31D_01810).

Reaction sequence 66 (genes listed for only part of it):
1. L-Valine <=> 3-Methyl-2-oxobutanoic acid. Reaction R01214 (ilvK, ilvE), as in step 5 of reaction sequence 6.
2. 3-Methyl-2-oxobutanoic acid <=> 2-Dehydropantoate. Reaction R01226. No gene is listed for this step.
3. 2-Dehydropantoate <=> (R)-Pantoate. (R)-Pantoate + NADP+ <=> 2-Dehydropantoate + NADPH + H+ (R02472, EC 1.1.1.169). Catalysed by 2-dehydropantoate 2-reductase: panE_1 (BkAM31D_15315), panE_2 (BkAM31D_21945), panE_3 (BkAM31D_25070).
4. New starting compound: L-Aspartate <=> beta-Alanine. L-Aspartate <=> beta-Alanine + CO2 (R00489, EC 4.1.1.11). Catalysed by aspartate 1-decarboxylase: panD (BkAM31D_11170).
5. (R)-Pantoate + beta-Alanine <=> Pantothenate. ATP + (R)-Pantoate + beta-Alanine <=> AMP + Diphosphate + Pantothenate (R02473, EC 6.3.2.1). Catalysed by pantoate--beta-alanine ligase: panC (BkAM31D_11165).

Reaction sequence 67 (genes listed for only part of it):
1. Pimeloyl-[acyl-carrier protein] <=> 8-Amino-7-oxononanoate. Pimeloyl-[acyl-carrier protein] + L-Alanine <=> 8-Amino-7-oxononanoate + Acyl-carrier protein + CO2 (R10124, EC 2.3.1.47). Catalysed by 8-amino-7-oxononanoate synthase: bioF (BkAM31D_02750).
2. New starting compound: Pimeloyl-CoA <=> 8-Amino-7-oxononanoate. Pimeloyl-CoA + L-Alanine <=> 8-Amino-7-oxononanoate + CoA + CO2 (R03210, EC 2.3.1.47). Catalysed by 8-amino-7-oxononanoate synthase: bioF.
3. 8-Amino-7-oxononanoate <=> 7,8-Diaminononanoate. Reaction R03231. No gene is listed for this step.
  Alternative to step 3: 8-Amino-7-oxononanoate <=> 7,8-Diaminononanoate. L-Lysine + 8-Amino-7-oxononanoate <=> L-2-Aminoadipate 6-semialdehyde + 7,8-Diaminononanoate (R10699, EC 2.6.1.105). Catalysed by lysine---8-amino-7-oxononanoate aminotransferase: bioK (BkAM31D_02745).
4. 7,8-Diaminononanoate <=> Dethiobiotin. ATP + 7,8-Diaminononanoate + CO2 <=> ADP + Orthophosphate + Dethiobiotin (R03182, EC 6.3.3.3). Catalysed by dethiobiotin synthetase: bioD1 (BkAM31D_02755).
5. Dethiobiotin <=> Biotin. Reaction R01078. No gene is listed for this step.

Reaction sequence 68 (genes listed for only part of it):
1. Acetyl-CoA <=> Malonyl-CoA. ATP + Acetyl-CoA + HCO3- <=> ADP + Orthophosphate + Malonyl-CoA (R00742, EC 6.4.1.2). Catalysed by acetyl-CoA carboxylase, biotin carboxylase subunit: cfiB_1 (BkAM31D_04320), accC (BkAM31D_16900); acetyl-CoA carboxylase biotin carboxyl carrier protein: yngHB (BkAM31D_04325), accB (BkAM31D_16905).
2. Malonyl-CoA <=> Malonyl-[acyl-carrier protein]. Malonyl-CoA + Acyl-carrier protein <=> CoA + Malonyl-[acyl-carrier protein] (R01626, EC 2.3.1.39). Catalysed by [acyl-carrier-protein] S-malonyltransferase: fabD_2 (BkAM31D_14945).
3. From the substrate of step 1: Acetyl-CoA <=> Acetyl-[acyl-carrier protein]. Reaction R01624. No gene is listed for this step.
4. Acetyl-[acyl-carrier protein] + Malonyl-[acyl-carrier protein] <=> Acetoacetyl-[acp]. Reaction R04355 (fabF_1, fabF_2), as in step 1 of reaction sequence 1.
  Alternative to steps 3-4: Acetyl-CoA + Malonyl-[acyl-carrier protein] <=> Acetoacetyl-[acp]. Acetyl-CoA + Malonyl-[acyl-carrier protein] <=> Acetoacetyl-[acp] + CoA + CO2 (R10707, EC 2.3.1.180). Catalysed by 3-oxoacyl-[acyl-carrier-protein] synthase III: fabH (BkAM31D_03040), fabHA_1 (BkAM31D_11950), fabHA_2 (BkAM31D_17515).

Reaction sequence 69:
1. Chorismate <=> Prephenate (R01715, EC 5.4.99.5). Catalysed by chorismate mutase: aroH (BkAM31D_11010); chorismate mutase: BkAM31D_04605; 3-deoxy-7-phosphoheptulonate synthase / chorismate mutase: aroF_2.
2. Prephenate <=> Phenylpyruvate. Prephenate <=> Phenylpyruvate + H2O + CO2 (R01373, EC 4.2.1.51). Catalysed by prephenate dehydratase: pheA (BkAM31D_04610).
3. Phenylpyruvate <=> L-Phenylalanine. L-Phenylalanine + 2-Oxoglutarate <=> Phenylpyruvate + L-Glutamate (R00694, EC 2.6.1.1, 2.6.1.9). Catalysed by aspartate aminotransferase: BkAM31D_11200; histidinol-phosphate aminotransferase: hisC.

Reaction sequence 70:
1. Chorismate <=> Prephenate. Reaction R01715 (aroH, BkAM31D_04605, aroF_2), as in step 1 of reaction sequence 69.
2. Prephenate <=> 3-(4-Hydroxyphenyl)pyruvate. Prephenate + NAD+ <=> 3-(4-Hydroxyphenyl)pyruvate + CO2 + NADH + H+ (R01728, EC 1.3.1.12). Catalysed by prephenate dehydrogenase: BkAM31D_11050.

The pathway described above: Metabolic pathways - Halalkalibacter krulwichiae
KEGG pathway bkw01100
